One subsystem of AGORA2 Staphylococcus aureus subsp aureus 21209, a genome-scale metabolic model of Staphylococcus aureus subsp aureus 21209, version 2.01: 11 reactions and 11 genes.

- N6-(1,2-Dicarboxyethyl)-AMP <=> AMP + Fumarate in the cytosol. adenylsuccinate lyase (EC 4.3.2.2), encoded by SA21209_RS16295. Rhea 16856; KEGG R01083; MetaNetX MNXR95493.
- (S)-2-[5-Amino-1-(5-phospho-D-ribosyl)imidazole-4-carboxamido]succinate <=> 5-Amino-1-(5-Phospho-D-ribosyl)imidazole-4-carboxamide + Fumarate in the cytosol. adenylosuccinate lyase (EC 4.3.2.2), encoded by SA21209_RS16295. MetaNetX MNXR95494.
- 10-Formyltetrahydrofolate + 5-Amino-1-(5-Phospho-D-ribosyl)imidazole-4-carboxamide <=> 5-Formamido-1-(5-phospho-D-ribosyl)imidazole-4-carboxamide + 5,6,7,8-Tetrahydrofolate in the cytosol. Phosphoribosylaminoimidazolecarboxamide Formyltransferase (EC 2.1.2.3), encoded by 904735.3.513_12.peg. Rhea 22195; KEGG R04560; MetaNetX MNXR95639.
- H2O + IMP <=> 5-Formamido-1-(5-phospho-D-ribosyl)imidazole-4-carboxamide in the cytosol. IMP Cyclohydrolase (EC 2.1.2.3, 3.5.4.10), encoded by 904735.3.513_12.peg. Rhea 18448; KEGG R01127; MetaNetX MNXR100783.
- L-glutamine + H2O + 5-Phospho-alpha-D-ribose 1-diphosphate => L-glutamate + Diphosphate + 5-Phospho-beta-D-ribosylamine in the cytosol. Glutamine Phosphoribosyldiphosphate Amidotransferase (EC 2.4.2.14), encoded by 904735.3.516.peg. Rhea 14908; KEGG R01072; MetaNetX MNXR100287.
- ATP + Glycine + 5-Phospho-beta-D-ribosylamine => ADP + N1-(5-Phospho-D-ribosyl)glycinamide + H+ + phosphate in the cytosol. phosphoribosylglycinamide synthetase (EC 6.3.4.13), encoded by 904735.3.512.peg. MetaNetX MNXR69784.
- 10-Formyltetrahydrofolate + N1-(5-Phospho-D-ribosyl)glycinamide => N2-Formyl-N1-(5-phospho-D-ribosyl)glycinamide + H+ + 5,6,7,8-Tetrahydrofolate in the cytosol. phosphoribosylglycinamide formyltransferase, irreversible (EC 2.1.2.2), encoded by 904735.3.514_3.peg. MetaNetX MNXR2551.
- ATP + N2-Formyl-N1-(5-phospho-D-ribosyl)glycinamide + L-glutamine + H2O => ADP + 2-(Formamido)-N1-(5-phospho-D-ribosyl)acetamidine + L-glutamate + H+ + phosphate in the cytosol. Phosphoribosylformylglycinamidine Synthase (EC 6.3.5.3), encoded by 904735.3.517_5.peg or 904735.3.518_6.peg or 904735.3.519_7.peg. MetaNetX MNXR103165.
- ATP + 2-(Formamido)-N1-(5-phospho-D-ribosyl)acetamidine => ADP + 5-amino-1-(5-phospho-D-ribosyl)imidazole + 2 H+ + phosphate in the cytosol. phosphoribosylaminoimidazole synthase (EC 6.3.3.1), encoded by 904735.3.515_8.peg. MetaNetX MNXR103157.
- 5-amino-1-(5-phospho-D-ribosyl)imidazole + ATP + Bicarbonate => 5-amino-1-(5-phospho-D-ribosyl)imidazole-4-carboxylate + ADP + H+ + phosphate in the cytosol. Phosphoribosylaminoimidazole carboxylase (EC 4.1.1.21), encoded by 904735.3.521_9.peg. MetaNetX MNXR79878.
- 5-amino-1-(5-phospho-D-ribosyl)imidazole-4-carboxylate + L-aspartate + ATP => (S)-2-[5-Amino-1-(5-phospho-D-ribosyl)imidazole-4-carboxamido]succinate + ADP + H+ + phosphate in the cytosol. phosphoribosylaminoimidazolesuccinocarboxamide synthase (EC 6.3.2.6), encoded by 904735.3.520_10.peg. MetaNetX MNXR103158.

Subsystem: Purine synthesis